One subsystem of iCbu641_GSM_model_Clostridium_sp_IBUN_13A (danielpgp1012/Systems-Biology), a genome-scale metabolic model of an organism or community that the file does not name: 4 reactions and 7 genes.
The model file names no subsystems; reactions are grouped by the subsystem or pathway that their identifiers have in BiGG, VMH, KEGG or MetaCyc, so a group may be only a fragment of its pathway.

- NAD+ + Methanol -> H+ + NADH + Formaldehyde in the cytoplasm. methanol:NAD+ oxidoreductase, encoded by CBU1558.
- ATP + D-Fructose 6-phosphate -> ADP + D-Fructose 1,6-bisphosphate in the cytoplasm. ATP:D-fructose-6-phosphate 1-phosphotransferase, encoded by CBU3163 or CBU3388 or CBU3932 or CBU4962.
- H2O + D-Fructose 1,6-bisphosphate -> H+ + Orthophosphate + D-Fructose 6-phosphate in the cytoplasm. D-Fructose-1,6-bisphosphate 1-phosphohydrolase, encoded by CBU3685.
- D-Fructose 1,6-bisphosphate <-> Glycerone phosphate + D-Glyceraldehyde 3-phosphate in the cytoplasm. D-Fructose-1,6-bisphosphate D-glyceraldehyde-3-phosphate-lyase, encoded by CBU2695.

Genes: CBU1558, CBU3163, CBU3388, CBU3932, CBU4962, CBU3685, CBU2695

Subsystem: Methane metabolism